SRR9274953.asm1 (Gibbons-Lab/2021_microbiome_course_data): Vitamins and Cofactor Biosynthesis
Organism: an organism or community that the file does not name
4 reactions and 1 gene.
The model file names no subsystems; reactions are grouped by the subsystem or pathway that their identifiers have in BiGG, VMH, KEGG or MetaCyc, so a group may be only a fragment of its pathway.

1. Hydroxymethylpyrimidine kinase (CTP) (HMPK2)
   4-Amino-5-hydroxymethyl-2-methylpyrimidine + CTP → 4-Amino-2-methyl-5-phosphomethylpyrimidine + CDP + H+  (cytosol)
   Genes: k141_600_16

2. Hydroxymethylpyrimidine kinase (UTP) (HMPK3)
   4-Amino-5-hydroxymethyl-2-methylpyrimidine + UTP → 4-Amino-2-methyl-5-phosphomethylpyrimidine + H+ + UDP  (cytosol)
   Genes: k141_600_16

3. Hydroxymethylpyrimidine kinase (GTP) (HMPK4)
   4-Amino-5-hydroxymethyl-2-methylpyrimidine + GTP → 4-Amino-2-methyl-5-phosphomethylpyrimidine + GDP + H+  (cytosol)
   Genes: k141_600_16

4. Phosphopantothenate-cysteine ligase (PPNCL), EC 6.3.2.5
   D-4'-Phosphopantothenate + CTP + L-Cysteine → N-((R)-4-Phosphopantothenoyl)-L-cysteine + CDP + H+ + Phosphate  (cytosol)